One subsystem of 186192.0 (lanl/friendlyNets), a genome-scale metabolic model of Marinithermus hydrothermalis: 7 reactions and 7 genes.
The model file names no subsystems; reactions are grouped by the subsystem or pathway that their identifiers have in BiGG, VMH, KEGG or MetaCyc, so a group may be only a fragment of its pathway.

1. ATP:D-tagatose-6-phosphate 1-phosphotransferase, EC 2.7.1.11, 2.7.1.144, 2.7.1.56
   D-Tagatose 6-phosphate + ATP => D-Tagatose 1,6-biphosphate + ADP + H+  (cytosol)
   Genes: AEB12518.1

2. D-tagatose 1,6-bisphosphate D-glyceraldehyde-3-phosphate-lyase (glycerone-phosphate-forming), EC 4.1.2.40
   D-Tagatose 1,6-biphosphate <=> Glycerone-phosphate + Glyceraldehyde3-phosphate  (cytosol)
   Genes: AEB10998.1

3. UDPglucose 4-epimerase, EC 5.1.3.2
   UDP-glucose <=> UDP-galactose  (cytosol)
   Genes: AEB11489.1 or AEB12554.1

4. UDPglucose:alpha-D-galactose-1-phosphate uridylyltransferase, EC 2.7.7.12
   UDP-glucose + D-Galactose 1-phosphate <=> UDP-galactose + Glucose-1-phosphate  (cytosol)
   Genes: AEB12880.1

5. N-Acetyl-D-galactosamine 6-phosphate amidohydrolase, EC 3.5.1.25
   N-Acetyl-D-galactosamine 6-phosphate + H2O <=> D-Galactosamine 6-phosphate + Acetate  (cytosol)
   Genes: AEB12543.1

6. ATP:D-galactose 1-phosphotransferase, EC 2.7.1.6
   Galactose + ATP => ADP + H+ + D-Galactose 1-phosphate  (cytosol)
   Genes: AEB12881.1

7. UTP:alpha-D-galactose-1-phosphate uridylyltransferase, EC 2.7.7.10
   D-Galactose 1-phosphate + UTP => PPi + UDP-galactose  (cytosol)
   Genes: AEB12880.1

Genes: AEB12518.1, AEB11489.1, AEB12554.1, AEB10998.1, AEB12880.1, AEB12543.1, AEB12881.1

Subsystem: Galactose metabolism